# Benzoate degradation - Agrobacterium vitis VAR03-1
KEGG pathway avf00362
Organism: Agrobacterium vitis VAR03-1 (Prokaryotes > Bacteria > Alphaproteobacteria > Agrobacterium)
Derived from the reference map by orthology, which does not show that the pathway is active here.
Only part of this genome's gene assignments is listed here.
Class: Metabolism > Xenobiotics biodegradation and metabolism

[Catechol ortho-cleavage, catechol => 3-oxoadipate (module M00568, complete in this genome)]
Step 1: Catechol => cis,cis-Muconate. Catechol + Oxygen <=> cis,cis-Muconate (R00817, EC 1.13.11.1). Catalysed by catechol 1,2-dioxygenase: catA (RvVAR031_pl03300), RvVAR031_pl03700.
Step 2: cis,cis-Muconate <=> (S)-5-Oxo-2,5-dihydrofuran-2-acetate (R06989, EC 5.5.1.1). Catalysed by muconate cycloisomerase: catB (RvVAR031_pl03280).
Step 3: (S)-5-Oxo-2,5-dihydrofuran-2-acetate <=> 2-Oxo-2,3-dihydrofuran-5-acetate (R06990, EC 5.3.3.4). Catalysed by muconolactone D-isomerase: RvVAR031_pl03290.
Step 4: 2-Oxo-2,3-dihydrofuran-5-acetate => 3-Oxoadipate. 2-Oxo-2,3-dihydrofuran-5-acetate + H2O <=> 3-Oxoadipate (R02991, EC 3.1.1.24). Catalysed by 3-oxoadipate enol-lactonase: pcaD (RvVAR031_35610), catD (RvVAR031_pl03360).

[Further reactions]
- Cyclohexane-1-carboxylate => trans-4-Hydroxycyclohexanecarboxylate. Cyclohexane-1-carboxylate + 2 Reduced ferredoxin + Oxygen + 2 H+ <=> trans-4-Hydroxycyclohexanecarboxylate + 2 Oxidized ferredoxin + H2O (R13327, EC 1.14.15.40). Catalysed by 3-phenylpropionate/trans-cinnamate dioxygenase ferredoxin reductase component: RvVAR031_14000; ferredoxin, 2Fe-2S: fdx (RvVAR031_19780).
- Catechol => 2-Hydroxymuconate semialdehyde. Catechol + Oxygen <=> 2-Hydroxymuconate semialdehyde (R00816, EC 1.13.11.2). Catalysed by catechol 2,3-dioxygenase: RvVAR031_12770.
- Benzene-1,2,4-triol => 3-Hydroxy-cis,cis-muconate. Benzene-1,2,4-triol + Oxygen <=> 3-Hydroxy-cis,cis-muconate (R04061, EC 1.13.11.37). Catalysed by hydroxyquinol 1,2-dioxygenase: RvVAR031_pl02660.
- 2-Maleylacetate => 3-Oxoadipate. 3-Oxoadipate + NAD+ <=> 2-Maleylacetate + NADH + H+ (R02988, EC 1.3.1.32). Catalysed by maleylacetate reductase: macA (RvVAR031_pl02690).
- 3-Oxoadipate => 3-Oxoadipyl-CoA. Succinyl-CoA + 3-Oxoadipate <=> Succinate + 3-Oxoadipyl-CoA (R02990, EC 2.8.3.6). Catalysed by 3-oxoadipate CoA-transferase, alpha subunit: pcaI (RvVAR031_35550); 3-oxoadipate CoA-transferase, beta subunit: pcaJ (RvVAR031_35540).
- 3-Oxoadipyl-CoA => Succinyl-CoA + Acetyl-CoA. Succinyl-CoA + Acetyl-CoA <=> CoA + 3-Oxoadipyl-CoA (R00829, EC 2.3.1.174). Catalysed by 3-oxoadipyl-CoA thiolase: pcaF (RvVAR031_35530).
- 2-Maleylacetate => 3-Oxoadipate. 3-Oxoadipate + NADP+ <=> 2-Maleylacetate + NADPH + H+ (R02989, EC 1.3.1.32). Catalysed by maleylacetate reductase: macA.
- 3,4-Dihydroxybenzoate => 3-Carboxy-cis,cis-muconate. 3,4-Dihydroxybenzoate + Oxygen <=> 3-Carboxy-cis,cis-muconate (R01631, EC 1.13.11.3). Catalysed by protocatechuate 3,4-dioxygenase, alpha subunit: pcaG (RvVAR031_35640); protocatechuate 3,4-dioxygenase, beta subunit: pcaH (RvVAR031_35630).
- 3-Carboxy-cis,cis-muconate => 2-Carboxy-2,5-dihydro-5-oxofuran-2-acetate. 2-Carboxy-2,5-dihydro-5-oxofuran-2-acetate <=> 3-Carboxy-cis,cis-muconate (R03307, EC 5.5.1.2). Catalysed by 3-carboxy-cis,cis-muconate cycloisomerase: pcaB (RvVAR031_35650).
- 2-Carboxy-2,5-dihydro-5-oxofuran-2-acetate <=> 2-Oxo-2,3-dihydrofuran-5-acetate. 2-Carboxy-2,5-dihydro-5-oxofuran-2-acetate <=> 2-Oxo-2,3-dihydrofuran-5-acetate + CO2 (R03470, EC 4.1.1.44). Catalysed by 4-carboxymuconolactone decarboxylase: pcaC (RvVAR031_35620), RvVAR031_pl02760.
- Parapyruvate => Pyruvate. Parapyruvate <=> 2 Pyruvate (R00008, EC 4.1.3.17). Catalysed by 4-hydroxy-4-methyl-2-oxoglutarate aldolase: RvVAR031_pl04270.
- 4-Hydroxybenzoate <=> 3,4-Dihydroxybenzoate. 4-Hydroxybenzoate + Oxygen + NADPH + H+ <=> 3,4-Dihydroxybenzoate + NADP+ + H2O (R01298, EC 1.14.13.2). Catalysed by p-hydroxybenzoate 3-monooxygenase: pobA (RvVAR031_35580).
- 3-Hydroxypimeloyl-CoA => 3-Oxopimeloyl-CoA. 3-Hydroxypimeloyl-CoA + NAD+ <=> 3-Oxopimeloyl-CoA + NADH + H+ (R05305, EC 1.1.1.35). Catalysed by 3-hydroxyacyl-CoA dehydrogenase / enoyl-CoA hydratase / 3-hydroxybutyryl-CoA epimerase: fadB (RvVAR031_08440).
- Glutaryl-CoA => Crotonoyl-CoA. Glutaryl-CoA + Electron-transferring flavoprotein <=> Crotonoyl-CoA + Reduced electron-transferring flavoprotein + CO2 (R02488, EC 1.3.8.6). Catalysed by glutaryl-CoA dehydrogenase: gcdH (RvVAR031_34550).
- Crotonoyl-CoA => (S)-3-Hydroxybutanoyl-CoA. (S)-3-Hydroxybutanoyl-CoA <=> Crotonoyl-CoA + H2O (R03026, EC 4.2.1.17). Catalysed by 3-hydroxyacyl-CoA dehydrogenase / enoyl-CoA hydratase / 3-hydroxybutyryl-CoA epimerase: fadB.
- (S)-3-Hydroxybutanoyl-CoA => Acetoacetyl-CoA. (S)-3-Hydroxybutanoyl-CoA + NADP+ <=> Acetoacetyl-CoA + NADPH + H+ (R01976, EC 1.1.1.157). Catalysed by 3-hydroxybutyryl-CoA dehydrogenase: hbdA (RvVAR031_00620).
- Acetoacetyl-CoA => Acetyl-CoA. 2 Acetyl-CoA <=> CoA + Acetoacetyl-CoA (R00238, EC 2.3.1.9). Catalysed by acetyl-CoA C-acetyltransferase: phbA (RvVAR031_03330), RvVAR031_08450, RvVAR031_pl02940.
- 4-Carboxy-4-hydroxy-2-oxoadipate <=> Oxaloacetate + Pyruvate (R00350, EC 4.1.3.17). Catalysed by 4-hydroxy-4-methyl-2-oxoglutarate aldolase: RvVAR031_pl04270.
- 3-Sulfocatechol => 2-Hydroxymuconate. 3-Sulfocatechol + Oxygen + H2O <=> 2-Hydroxymuconate + Sulfite (R07795, EC 1.13.11.2). Catalysed by catechol 2,3-dioxygenase: RvVAR031_12770.
- Benzoate => (1R,6S)-1,6-Dihydroxycyclohexa-2,4-diene-1-carboxylate. Benzoate + NADH + H+ + Oxygen <=> (1R,6S)-1,6-Dihydroxycyclohexa-2,4-diene-1-carboxylate + NAD+ (R05621, EC 1.14.12.10). Catalysed by benzoate/toluate 1,2-dioxygenase subunit alpha: RvVAR031_pl03310; benzoate/toluate 1,2-dioxygenase subunit beta: RvVAR031_pl03320; benzoate/toluate 1,2-dioxygenase reductase component: RvVAR031_pl03330.
- (1R,6S)-1,6-Dihydroxycyclohexa-2,4-diene-1-carboxylate => Catechol. (1R,6S)-1,6-Dihydroxycyclohexa-2,4-diene-1-carboxylate + NAD+ <=> Catechol + NADH + CO2 + H+ (R00813, EC 1.3.1.25). Catalysed by dihydroxycyclohexadiene carboxylate dehydrogenase: benD (RvVAR031_pl03340).
- Benzoate => (1R,6S)-1,6-Dihydroxycyclohexa-2,4-diene-1-carboxylate. Benzoate + NADPH + H+ + Oxygen <=> (1R,6S)-1,6-Dihydroxycyclohexa-2,4-diene-1-carboxylate + NADP+ (R05622, EC 1.14.12.10). Catalysed by benzoate/toluate 1,2-dioxygenase subunit alpha: RvVAR031_pl03310; benzoate/toluate 1,2-dioxygenase subunit beta: RvVAR031_pl03320; benzoate/toluate 1,2-dioxygenase reductase component: RvVAR031_pl03330.

[Modules complete in this genome]
- Benzoate degradation, benzoate => catechol / methylbenzoate => methylcatechol (M00551)
- Catechol ortho-cleavage, catechol => 3-oxoadipate (M00568)
